Glutathione metabolism in Lactobacillus helveticus
Subsystem of 1587.750 (emmamglass/ProbioticsAndWomensHealth), a genome-scale metabolic model of Lactobacillus helveticus. It holds 6 reactions and 8 genes.
The model file names no subsystems; reactions are grouped by the subsystem or pathway that their identifiers have in BiGG, VMH, KEGG or MetaCyc, so a group may be only a fragment of its pathway.
The model names genes by KEGG entries, such as lhl:LBHH_0942. These are probably homologs, not this organism's own genes.

- Oxidized glutathione + NADPH + H+ <-> 2 GSH + NADP in the cytosol. Glutathione Reductase (Nadph) (EC 1.6.4.2, 1.8.1.7), encoded by lhl:LBHH_0942 or llm:llmg_2331 or lcy:LC20004_13240.
- L-Amino acid + GSH <-> (5-L-Glutamyl)-L-amino acid + Cys-Gly in the cytosol. Glutathione:L-Amino-Acid 5-Glutamyltransferase (EC 2.3.2.2), encoded by hpaz:K756_11830.
- Cys-Gly + H2O <-> Glycine + L-Cysteine in the cytosol. L-cysteinylglycine dipeptidase (EC 3.4.11.1, 3.4.11.2, 3.4.11.23), encoded by tid:Thein_1728 or lga:LGAS_0439 or lhl:LBHH_1867 or mgk:FSB76_16000.
- R-S-Cysteinylglycine + H2O <-> R-S-Alanine + Glycine in the cytosol. Cytosol Aminopeptidase (EC 3.4.11.1, 3.4.11.2, 3.4.11.23), encoded by tid:Thein_1728 or lga:LGAS_0439 or lhl:LBHH_1867 or mgk:FSB76_16000.
- H2O + GSH <-> L-Glutamate + Cys-Gly in the cytosol. Glutathione Gamma-Glutamylaminopeptidase (EC 2.3.2.2, 3.4.19.13), encoded by hpaz:K756_11830.
- R-S-Glutathione + H2O <-> R-S-Cysteinylglycine + L-Glutamate in the cytosol. (5-Glutamyl)-peptide:amino-acid 5-glutamyltransferase (EC 2.3.2.2), encoded by hpaz:K756_11830.

Genes: lhl:LBHH_0942, llm:llmg_2331, lcy:LC20004_13240, tid:Thein_1728, lga:LGAS_0439, lhl:LBHH_1867, mgk:FSB76_16000, hpaz:K756_11830